One subsystem of Marvinbryantia_formatexigens_I_52_DSM_14469 (opencobra/cobratoolbox), a genome-scale metabolic model of Marvinbryantia formatexigens: 3 reactions and 2 genes.

reaction | equation | compartment | EC | gene rule | PMID
adenine phosphoribosyltransferase | Adenine + 5-Phospho-alpha-D-ribose 1-diphosphate -> AMP + Diphosphate | cytosol | 2.4.2.7, 2.4.2.8 | 478749.5.peg.991 | -
guanine phosphoribosyltransferase | 5-Phospho-alpha-D-ribose 1-diphosphate + Guanine -> Diphosphate + GMP | cytosol | 2.4.2.22, 2.4.2.7, 2.4.2.8 | 478749.5.peg.2097 | -
hypoxanthine phosphoribosyltransferase (Hypoxanthine) | 5-Phospho-alpha-D-ribose 1-diphosphate + Hypoxanthine -> Diphosphate + IMP | cytosol | 2.4.2.8 | 478749.5.peg.2097 | -

Subsystem: Nucleotide salvage pathway